Methionine and cysteine metabolism in Enterobacter cloacae EcWSU1
Subsystem of AGORA 1.03 Enterobacter cloacae EcWSU1, a genome-scale metabolic model of Enterobacter cloacae EcWSU1. It holds 31 reactions and 32 genes.

- 2-Hydroxy-3-keto-5-methylthiopentenyl-1-phosphate → 2,3-diketo-5-methylthio-1-phosphopentane in the cytosol. 2-Hydroxy-3-keto-5-methylthiopentenyl-1-phosphate isomerase, encoded by g.23417.CDS.1300.
- 2,3-diketo-5-methylthio-1-phosphopentane + Water → 1,2-Dihydroxy-5-(methylthio)pent-1-en-3-one + proton + hydrogenphosphate in the cytosol. Acireductone Synthase (Homo Sapiens), encoded by g.23417.CDS.1300.
- 1,2-Dihydroxy-5-(methylthio)pent-1-en-3-one + O2 → 2-keto-4-methylthiobutyrate + Formate + proton in the cytosol. Acireductone Dixoygenase 1 (Homo Sapiens), encoded by g.23417.CDS.1184.
- L-homoserine + Succinyl-CoA → Coenzyme A + O-Succinyl-L-homoserine in the cytosol. homoserine O-succinyltransferase (EC 2.3.1.46), encoded by 1045856.3.peg.220.
- L-cysteine + O-Succinyl-L-homoserine ⇌ L-cystathionine + proton + Succinate in the cytosol. O-succinylhomoserine lyase reversible, encoded by 1045856.3.peg.4308.
- L-cystathionine + Water → 2-Oxobutanoate + L-cysteine + Ammonium in the cytosol. Cystathionine G-Lyase (EC 4.4.1.1), encoded by g.23417.CDS.1865.
- Water + O-Succinyl-L-homoserine ⇌ 2-Oxobutanoate + proton + Ammonium + Succinate in the cytosol. O-succinylhomoserine lyase (elimination), reversible (EC 2.5.1.48, 4.2.99.9, 4.3.1), encoded by g.23417.CDS.4131.
- L-cysteine + Water → Hydrogen sulfide + Ammonium + pyruvate in the cytosol. Cysteine Desulfhydrase (EC 4.4.1.1, 4.4.1.28, 4.4.1.8), encoded by g.23417.CDS.1865 or g.23417.CDS.3258.
- O-Acetyl-L-serine + Hydrogen sulfide → acetate + L-cysteine + proton in the cytosol. cysteine synthase (EC 2.5.1.47, 2.5.1.65), encoded by 1045856.3.peg.3171 or 1045856.3.peg.3177 or 1045856.3.peg.938.
- O-Acetyl-L-serine + Reduced thioredoxin + thiosulfate(2-) ⇌ acetate + L-cysteine + proton + Sulfite + Oxidized thioredoxin in the cytosol. cysteine synthase (Thiosulfate), encoded by 1045856.3.peg.3171 or 1045856.3.peg.3177 or 1045856.3.peg.938.
- L-cysteine ⇌ D-Cysteine in the cytosol. Cysteine racemase, no gene assigned.
- D-Cysteine + Water ⇌ Hydrogen sulfide + Ammonium + pyruvate in the cytosol. D-cysteine desulfhydrase, no gene assigned.
- Hydrogen sulfide + O-Succinyl-L-homoserine → proton + L-homocysteine + Succinate in the cytosol. O-succinylhomoserine lyase (H2S), irreversible (EC 2.5.1.-, 2.5.1.48), encoded by 1045856.3.peg.4308.
- L-homocysteine + L-serine → L-cystathionine + Water in the cytosol. Cystathionine Beta-Synthase (EC 4.2.1.22), encoded by 1045856.3.peg.1816.
- L-cystathionine + Water → L-homocysteine + Ammonium + pyruvate in the cytosol. cystathionine b-lyase (EC 4.4.1.8), encoded by 1045856.3.peg.3695.
- S-Adenosyl-L-methionine + L-homocysteine → S-Adenosyl-L-homocysteine + proton + L-methionine in the cytosol. homocysteine S-methyltransferase (EC 2.1.1, 2.1.1.10), encoded by 1045856.3.peg.853.
- 5 Methyltetrahydropteroyltri L glutamate + S-Adenosyl-L-homocysteine + proton ⇌ S-Adenosyl-L-methionine + Tetrahydropteroyltri L glutamate in the cytosol. Methyltransferase, encoded by g.23417.CDS.4414 or g.23417.CDS.2205.
- S-Adenosyl-L-homocysteine + Water ⇌ Adenine + S-Ribosyl-L-homocysteine in the cytosol. S-adenosylhomocysteine nucleosidase reversible (EC 3.2.2.9), encoded by g.23417.CDS.200 and g.23417.CDS.200.
- S-Ribosyl-L-homocysteine → 4,5-dihydroxy-2,3-pentanedione + L-homocysteine in the cytosol. S-ribosylhomocysteine cleavage enzyme (EC 4.4.1.21), encoded by g.23417.CDS.3732.
- L-homocysteine + S-Methyl-L-methionine → proton + 2 L-methionine in the cytosol. Homocysteine Methyltransferase (EC 2.1.1.10), encoded by g.23417.CDS.855.
- ATP + Water + L-methionine → S-Adenosyl-L-methionine + hydrogenphosphate + Diphosphate in the cytosol. Methionine Adenosyltransferase (EC 2.5.1.6), encoded by g.23417.CDS.3333.
- Water + L-methionine → 2-Oxobutanoate + Methanethiol + Ammonium in the cytosol. methionine g lyase (EC 4.4.1.11), encoded by g.23417.CDS.2909.
- 5-Methyltetrahydrofolate + L-homocysteine → proton + L-methionine + 5,6,7,8-Tetrahydrofolate in the cytosol. Methionine Synthase (EC 2.1.1.13), encoded by 1045856.3.peg.225.
- 5 Methyltetrahydropteroyltri L glutamate + L-homocysteine → L-methionine + Tetrahydropteroyltri L glutamate in the cytosol. 5 methyltetrahydropteroyltriglutamate homocysteine S methyltransferase, encoded by 1045856.3.peg.2026 or 1045856.3.peg.2090 or 1045856.3.peg.4235.
- 3 Water + Hydrogen sulfide + 3 Nicotinamide adenine dinucleotide phosphate ⇌ 5 proton + 3 Nicotinamide adenine dinucleotide phosphate - reduced + Sulfite in the cytosol. sulfite reductase (NADPH2) (EC 1.8.1.2), encoded by g.23417.CDS.3462 and g.23417.CDS.3926.
- O-Acetyl-L-homoserine + L-cysteine → acetate + L-cystathionine + proton in the cytosol. O-Acetyl-L-homoserine succinate-lyase (adding cysteine) (EC 2.5.1.48), encoded by 1045856.3.peg.4308.
- 3-Mercaptolactate + Nicotinamide adenine dinucleotide ⇌ proton + 3-mercaptopyruvate + Nicotinamide adenine dinucleotide - reduced in the cytosol. 3-Mercaptolactate:NAD+ Oxidoreductase, encoded by g.23417.CDS.836.
- hydrogen cyanide + 3-mercaptopyruvate → proton + pyruvate + thiocyanate in the cytosol. 3-Mercaptopyruvate Sulfurtransferase (EC 2.8.1.2), encoded by g.23417.CDS.1420.
- Phosphoadenosine phosphosulfate + Reduced thioredoxin → 2 proton + adenosine 3,5-bismonophosphate(4-) + Sulfite + Oxidized thioredoxin in the cytosol. RE3009C, encoded by unknown gene and g.23417.CDS.3762.
- Acetyl-CoA + L-serine → O-Acetyl-L-serine + Coenzyme A in the cytosol. Serine acetyltransferase (EC 2.3.1.30), encoded by 1045856.3.peg.122.
- L-serine → Ammonium + pyruvate in the cytosol. L-Serine Ammonia-Lyase Ec:4.3.1.17, encoded by g.23417.CDS.2062 or g.23417.CDS.3695.